Cardiolipin Biosynthesis CL(i-12:0/i-22:0/i-22:0/a-25:0)[rac] (SMP0535419)

Organism: Mus musculus
Category: Metabolite Pathway / Metabolic

Summary
Cardiolipin (CL) is an important component of the inner mitochondrial membrane where it constitutes about 20% of the total lipid composition. It is essential for the optimal function of numerous enzymes that are involved in mitochondrial energy metabolism (Wikipedia). Cardiolipin biosynthesis occurs mainly in the mitochondria, but there also exists an alternative synthesis route for CDP-diacylglycerol that takes place in the endoplasmic reticulum. This second route may supplement this pathway. All membrane-localized enzymes are coloured dark green in the image. First, dihydroxyacetone phosphate (or glycerone phosphate) from glycolysis is used by the cytosolic enzyme glycerol-3-phosphate dehydrogenase [NAD(+)] to synthesize sn-glycerol 3-phosphate. Second, the mitochondrial outer membrane enzyme glycerol-3-phosphate acyltransferase esterifies an acyl-group to the sn-1 position of sn-glycerol 3-phosphate to form 1-acyl-sn-glycerol 3-phosphate (lysophosphatidic acid or LPA). Third, the enzyme 1-acyl-sn-glycerol-3-phosphate acyltransferase converts LPA into phosphatidic acid (PA or 1,2-diacyl-sn-glycerol 3-phosphate) by esterifying an acyl-group to the sn-2 position of the glycerol backbone. PA is then transferred to the inner mitochondrial membrane to continue cardiolipin synthesis. Fourth, magnesium-dependent phosphatidate cytidylyltransferase catalyzes the conversion of PA into CDP-diacylglycerol. Fifth, CDP-diacylglycerol--glycerol-3-phosphate 3-phosphatidyltransferase synthesizes phosphatidylglycerophosphate (PGP). Sixth, phosphatidylglycerophosphatase and protein-tyrosine phosphatase dephosphorylates PGP to form phosphatidylglycerol (PG). Last, cardiolipin synthase catalyzes the synthesis of cardiolipin by transferring a phosphatidyl group from a second CDP-diacylglycerol to PG. It requires a divalent metal cation cofactor.

Reactions among these elements
1. Dihydroxyacetone phosphate + NADH => Glycerol 3-phosphate + NAD; enzyme: Glycerol-3-phosphate dehydrogenase [NAD(+)], cytoplasmic (Gpd1)
2. Isododecanoyl-CoA + Glycerol 3-phosphate => Coenzyme A + LysoPA(i-12:0/0:0); enzyme: Glycerol-3-phosphate acyltransferase
3. LysoPA(i-12:0/0:0) + Isodocosanoyl-CoA => PA(i-12:0/i-22:0) + Coenzyme A; enzyme: 1-Acyl-sn-glycerol-3-phosphate acyltransferase epsilon
4. Cytidine triphosphate + PA(i-12:0/i-22:0) => Pyrophosphate + CDP-DG(i-12:0/i-22:0); enzyme: Phosphatidate cytidylyltransferase 2
5. CDP-DG(i-12:0/i-22:0) + Glycerol 3-phosphate => PGP(i-12:0/i-22:0) + Cytidine monophosphate; enzyme: CDP-diacylglycerol--glycerol-3-phosphate 3-phosphatidyltransferase, mitochondrial

Proteins
Glycerol-3-phosphate dehydrogenase [NAD(+)], cytoplasmic (Gpd1, P13707); Glycerol-3-phosphate dehydrogenase [NAD(+)], cytoplasmic (Gpd1, Q5DTS5); 1-Acyl-sn-glycerol-3-phosphate acyltransferase epsilon (Agpat5, Q9D1E8); 1-acyl-sn-glycerol-3-phosphate acyltransferase epsilon (Agpat5, Q8CGN6); Phosphatidate cytidylyltransferase 2 (Cds2, Q99L43); Phosphatidate cytidylyltransferase 2 (Cds2, Q6NSU1); CDP-diacylglycerol--glycerol-3-phosphate 3-phosphatidyltransferase, mitochondrial (Pgs1, Q8BHF7); CDP-diacylglycerol--glycerol-3-phosphate 3-phosphatidyltransferase, mitochondrial (Pgs1, Q8R4R7); Phosphatidylglycerophosphatase and protein-tyrosine phosphatase 1 (Ptpmt1, Q66GT5); Phosphatidylglycerophosphatase and protein-tyrosine phosphatase 1 (Ptpmt1, Q9D622); Glycerol-3-phosphate acyltransferase; Cardiolipin synthase

Genes in the diagram
Gpam, Crls1

Metabolites
CDP-DG(i-12:0/i-22:0); CDP-DG(i-22:0/a-25:0); Coenzyme A; Cytidine monophosphate; Cytidine triphosphate; Dihydroxyacetone phosphate; Glycerol 3-phosphate; Hydrogen Ion; Isodocosanoyl-CoA; Isododecanoyl-CoA; LysoPA(i-12:0/0:0); NAD; NADH; PA(i-12:0/i-22:0); PG(16:0/16:0); PGP(i-12:0/i-22:0); Phosphate; Pyrophosphate; Water

References
PMID 3027100, PMID 3755721, PMID 3015943, PMID 1721057, PMID 16682971, PMID 16141072